Drains pathway in Toxoplasma gondii ME49
Subsystem of model_Tgondii_sampler (BioSystemsUM/merlinv4_paper), a genome-scale metabolic model of Toxoplasma gondii ME49. It holds 90 reactions.

Boundary reactions, outside, leaves the system: Citrate; Phosphatidate; Steryl ester; Selenite; Sulfate; Tetrahydrobiopterin; 4-Aminobutanoate; Pyruvate; D-Mannose; Phosphatidylethanolamine; 2-Acetyl-1-alkyl-sn-glycero-3-phosphocholine; Octanoic acid; 7,8-Dihydrobiopterin; Uridine; 5(S)-HPETE; Diphosphate; Deoxyadenosine; 10-Deoxymethynolide; Phosphatidylcholine; Sterol; Acetyl adenylate; Penicillin; Long-chain fatty acid; 1-Radyl-2-acyl-sn-glycero-3-phosphocholine; Hydrogen sulfide; Deoxyinosine; Orthophosphate; Adenosine; 2-Oxoglutarate; 1-Alkyl-2-acylglycerophosphoethanolamine; Fumarate; N-Acylsphingosine; Dihydrobiopterin; Xanthosine; Propionyladenylate; Homocarnosine; D-Galactose; Indole-3-acetate; 3-Keto-beta-D-galactose; beta-Alanyl-N(pi)-methyl-L-histidine; Deoxycytidine; Farnesylcysteine; (9Z,15Z)-(13S)-12,13-Epoxyoctadeca-9,11,15-trienoic acid; Deoxyuridine; H+; alpha-D-Glucose; P1,P4-Bis(5'-adenosyl)tetraphosphate; Phytanate; Selenate; Acetyl-CoA; 1-Organyl-2-lyso-sn-glycero-3-phosphocholine; gamma-L-Glutamyl-L-cysteine; D-Fructose; Glycine; Inosine; Thiosulfate; Cys-Gly; Halide; beta-D-Glucose; Linoleate; Sphingomyelin; 15(S)-HPETE; Triphosphate; Thymidine; P1,P3-Bis(5'-adenosyl) triphosphate; Nitrite; Succinate; Carnosine; Cyanide ion; Farnesoic acid; Hexadecanoic acid; Guanosine; Nitrate; Deoxyguanosine; Dehydroepiandrosterone; Histamine; HCO3-; Adenine; S-Adenosyl-L-methionine; Superoxide; Fe2+; Phosphatidylserine; (9Z,12Z,15Z)-Octadecatrienoic acid; D-Glucose; alpha-Hydroxy fatty acid; Cytidine; 4-Hydroxy-3-polyprenylbenzoate; Arachidonate; 3',5'-Cyclic AMP; Hydrochloric acid.